Cardiolipin Biosynthesis CL(i-12:0/i-20:0/i-12:0/a-13:0) (SMP0053755, PW054663)

Organism: Homo sapiens
Category: Disease

Summary
Cardiolipin (CL) is an important component of the inner mitochondrial membrane where it constitutes about 20% of the total lipid composition. It is essential for the optimal function of numerous enzymes that are involved in mitochondrial energy metabolism. (Wikipedia) Cardiolipin biosynthesis occurs mainly in the mitochondria, but there also exists an alternative synthesis route for CDP-diacylglycerol that takes place in the endoplasmic reticulum. This second route may supplement this pathway. All membrane-localized enzymes are coloured dark green in the image. First, dihydroxyacetone phosphate (or glycerone phosphate) from glycolysis is used by the cytosolic enzyme glycerol-3-phosphate dehydrogenase [NAD(+)] to synthesize sn-glycerol 3-phosphate. Second, the mitochondrial outer membrane enzyme glycerol-3-phosphate acyltransferase esterifies an acyl-group to the sn-1 position of sn-glycerol 3-phosphate to form 1-acyl-sn-glycerol 3-phosphate (lysophosphatidic acid or LPA). Third, the enzyme 1-acyl-sn-glycerol-3-phosphate acyltransferase converts LPA into phosphatidic acid (PA or 1,2-diacyl-sn-glycerol 3-phosphate) by esterifying an acyl-group to the sn-2 position of the glycerol backbone. PA is then transferred to the inner mitochondrial membrane to continue cardiolipin synthesis. Fourth, magnesium-dependent phosphatidate cytidylyltransferase catalyzes the conversion of PA into CDP-diacylglycerol. Fifth, CDP-diacylglycerol--glycerol-3-phosphate 3-phosphatidyltransferase synthesizes phosphatidylglycerophosphate (PGP). Sixth, phosphatidylglycerophosphatase and protein-tyrosine phosphatase dephosphorylates PGP to form phosphatidylglycerol (PG). Last, cardiolipin synthase catalyzes the synthesis of cardiolipin by transferring a phosphatidyl group from a second CDP-diacylglycerol to PG. It requires a divalent metal cation cofactor. Newly synthesized cardiolipins undergo remodeling, a process carried out by the enzyme tafazzin. A mutated tafazzin gene disrupts this post-synthetic remodeling and causes Barth syndrome (BTHS), an X-linked human disease (PMID: 16973164). BTHS patients seem to lack acyl specificity and consequently, many potential cardiolipin species can exist (PMID: 16226238).

Reactions
1. NADH + Dihydroxyacetone phosphate + Hydrogen Ion => NAD + Glycerol 3-phosphate; enzyme: Glycerol-3-phosphate dehydrogenase [NAD(+)], cytoplasmic (GPD1)
2. Isododecanoyl-CoA + Glycerol 3-phosphate => Coenzyme A + LPA(i-12:0/0:0); enzyme: Glycerol-3-phosphate acyltransferase 1, mitochondrial (GPAM)
3. LPA(i-12:0/0:0) + Isoeicosanoyl-CoA => Coenzyme A + PA(i-12:0/i-20:0); enzyme: 1-acyl-sn-glycerol-3-phosphate acyltransferase epsilon (AGPAT5)
4. Cytidine triphosphate + PA(i-12:0/i-20:0) => CDP-DG(i-12:0/i-20:0) + Pyrophosphate; enzyme: Phosphatidate cytidylyltransferase 2 (CDS2); EC 2.7.7.41
5. CDP-DG(i-12:0/i-20:0) + Glycerol 3-phosphate => Cytidine monophosphate + PGP(i-12:0/i-20:0); enzyme: CDP-diacylglycerol--glycerol-3-phosphate 3-phosphatidyltransferase, mitochondrial (PGS1); EC 2.7.8.5
6. Water + PGP(i-12:0/i-20:0) => Phosphate + PG(i-12:0/i-20:0); enzyme: Phosphatidylglycerophosphatase and protein-tyrosine phosphatase 1 (PTPMT1)
7. CDP-DG(i-12:0/a-13:0) + PG(i-12:0/i-20:0) => Cytidine monophosphate + CL(i-12:0/i-20:0/i-12:0/a-13:0); enzyme: Cardiolipin synthase (CRLS1)

Linked pathways
Glycolysis via Dihydroxyacetone phosphate

Proteins
Phosphatidate cytidylyltransferase 2 (CDS2, O95674); Cardiolipin synthase (CRLS1, Q9UJA2); CDP-diacylglycerol--glycerol-3-phosphate 3-phosphatidyltransferase, mitochondrial (PGS1, Q32NB8); Glycerol-3-phosphate acyltransferase 1, mitochondrial (GPAM, Q9HCL2); Glycerol-3-phosphate dehydrogenase [NAD(+)], cytoplasmic (GPD1, P21695); Phosphatidylglycerophosphatase and protein-tyrosine phosphatase 1 (PTPMT1, Q8WUK0); 1-acyl-sn-glycerol-3-phosphate acyltransferase epsilon (AGPAT5, Q9NUQ2)

Metabolites
CDP-DG(i-12:0/a-13:0); CDP-DG(i-12:0/i-20:0); CL(i-12:0/i-20:0/i-12:0/a-13:0); Coenzyme A; Cytidine monophosphate; Cytidine triphosphate; Dihydroxyacetone phosphate; Glycerol 3-phosphate; Hydrogen Ion; Isododecanoyl-CoA; Isoeicosanoyl-CoA; LPA(i-12:0/0:0); NAD; NADH; PA(i-12:0/i-20:0); PG(i-12:0/i-20:0); PGP(i-12:0/i-20:0); Phosphate; Pyrophosphate; Water

References
PMID 16678169, PMID 21173190, PMID 22409430, PMID 18238778, PMID 16460752, PMID 24549054, PMID 7772607, PMID 14702039, PMID 17974005